One subsystem of Path2Models BMID000000142504, a genome-scale metabolic model of Enterococcus faecalis str. Symbioflor 1: 4 reactions and 2 genes.
The model assigns no subsystems; reactions are grouped by the KEGG pathway of their KEGG reaction, so a group may be only a fragment of its pathway. Arrows are two-way because the pipeline did not curate directions.

reaction | equation | compartment | EC | gene rule | PMID
D-glyceraldehyde-3-phosphate aldose-ketose-isomerase | glycerone phosphate <=> D-glyceraldehyde 3-phosphate | intracellular | 5.3.1.1 | EFS1_1685 | -
1D-myo-Inositol 3-phosphate phosphohydrolase | H2O + 1D-myo-inositol 3-phosphate(2-) <=> myo-inositol + phosphate | intracellular | 3.1.3.25 | EFS1_1986 | -
1D-myo-Inositol 4-phosphate phosphohydrolase | H2O + 1D-myo-inositol 4-phosphate(2-) <=> myo-inositol + phosphate | intracellular | 3.1.3.25 | EFS1_1986 | -
1D-myo-Inositol 1-phosphate phosphohydrolase | H2O + 1D-myo-inositol 1-phosphate(2-) <=> myo-inositol + phosphate | intracellular | 3.1.3.25 | EFS1_1986 | -

Genes: EFS1_1685, EFS1_1986

Subsystem: Inositol phosphate metabolism